Muricauda_eckloniae (AuReMe/HoloInteract): tetrapyrrole biosynthesis I (from glutamate)
Organism: an organism or community that the file does not name
6 reactions and 11 genes.
The model file names no subsystems; reactions are grouped by the subsystem or pathway that their identifiers have in BiGG, VMH, KEGG or MetaCyc, so a group may be only a fragment of its pathway.

reaction | equation | compartment | EC | gene rule | PMID
Glutamate--tRNA ligase | a tRNAglu + L-glutamate + ATP => an L-glutamyl-[tRNAGlu] + diphosphate + AMP | cytosol | - | BSI__Clin_U_DA1__k141_28650_9 | -
GLUTRNAREDUCT-RXN | an L-glutamyl-[tRNAGlu] + NADPH + H+ => (S)-4-amino-5-oxopentanoate + NADP+ + a tRNAglu | cytosol | - | BSI__Clin_U_DA1__k141_28650_161 | -
(S)-4-Amino-5-oxopentanoate 4,5-aminomutase | (S)-4-amino-5-oxopentanoate => 5-aminolevulinate | cytosol | - | (BSI__Clin_U_DA1__k141_194082_87) or (BSI__Clin_U_DA1__k141_194082_36) | -
5-Aminolevulinate hydro-lyase(adding 5-aminolevulinate and | 2 5-aminolevulinate => H+ + 2 H2O + porphobilinogen | cytosol | - | BSI__Clin_U_DA1__k141_28650_152 | -
Porphobilinogen ammonia-lyase (polymerizing) | 4 porphobilinogen + H2O => preuroporphyrinogen + 4 ammonium | cytosol | - | BSI__Clin_U_DA1__k141_28650_160 | -
Hydroxymethylbilane hydro-lyase(cyclizing) | preuroporphyrinogen => uroporphyrinogen-III + H2O | cytosol | - | (BSI__Clin_U_DA1__k141_114303_133) or (BSI__Clin_U_DA1__k141_60529_514) or (BSI__Clin_U_DA1__k141_60529_121) or (BSI__Clin_U_DA1__k141_28650_401) or (BSI__Clin_U_DA1__k141_28650_159) | -